One subsystem of AGORA2 Klebsiella pneumoniae UHKPC26, a genome-scale metabolic model of Klebsiella pneumoniae UHKPC26, version 2.01: 6 reactions and 20 genes.
Reactions are grouped by the subsystem they have in other AGORA2 strains.

1. Retinol Dehydrogenase (All-Trans), EC 1.1.1.1, 1.1.1.105
   NAD+ + All-trans-Retinol <-> H+ + NADH + All-trans-Retinal  (cytoplasm)
   Genes: WP_002904422.1 or HK34_RS23605 or WP_004151427.1 or HK34_RS10805 or WP_004151164.1 or HK34_RS13560 or HK34_RS26505 or WP_002901258.1 or HK34_RS13025 or HK34_RS17525 or HK34_RS0127625 or WP_002901714.1 or WP_002886990.1 or WP_004151585.1

2. Retinal Dehydrogenase, EC 1.2.1.36
   H2O + NAD+ + All-trans-Retinal -> 2 H+ + NADH + all-trans-retinoate  (cytoplasm)
   Genes: WP_004151587.1 or HK34_RS02405

3. Retinol Isomerase (11-Cis), EC 5.2.1.7
   All-trans-Retinol <-> 11-cis-retinol  (cytoplasm)
   Genes: WP_002922909.1

4. Long-Chain-Alcohol O-Fatty-Acyltransferase, EC 2.3.1.75, 2.3.1.76, 2.3.1.135
   Palmitoyl-CoA (n-C16:0CoA) + 11-cis-retinol <-> 11-Cis-Retinyl-Palmitate + CoA  (cytoplasm)
   Genes: HK34_RS12460 or WP_002913196.1 or WP_002913722.1

5. Acyl-CoA:retinol O-acyltransferase
   Acyl coenzyme A + All-trans-Retinol <-> Retinyl Ester + CoA + H+  (cytoplasm)
   Genes: WP_002913722.1 or WP_002913196.1 or HK34_RS12460

6. retinal:NAD+ oxidoreductase
   9-cis-Retinal + H2O + NAD+ <-> 9-cis-retinoate + 2 H+ + NADH  (cytoplasm)
   Genes: WP_004151587.1 or HK34_RS02405

Subsystem: Vitamin A metabolism